A KEGG organism pathway
Organism: Saccharolobus islandicus M.16.27 (Prokaryotes > Archaea > Thermoproteota > Saccharolobus)
The steps and any description are KEGG's general ones. This genome's genes are matched to them by orthology.

Reactions
* Crotonoyl-CoA => (S)-3-Hydroxybutanoyl-CoA. (S)-3-Hydroxybutanoyl-CoA <=> Crotonoyl-CoA + H2O (R03026, EC 4.2.1.17). Catalysed by enoyl-CoA hydratase: M1627_2742.
* Acetoacetyl-CoA => Acetyl-CoA. 2 Acetyl-CoA <=> CoA + Acetoacetyl-CoA (R00238, EC 2.3.1.9). Catalysed by acetyl-CoA C-acetyltransferase: M1627_0683, M1627_0684, M1627_2511, M1627_0173, M1627_0820, M1627_2741, M1627_1702, M1627_2672.
* Enzyme N6-(dihydrolipoyl)lysine => Enzyme N6-(lipoyl)lysine. Enzyme N6-(dihydrolipoyl)lysine + NAD+ <=> Enzyme N6-(lipoyl)lysine + NADH + H+ (R07618, EC 1.8.1.4). Catalysed by dihydrolipoyl dehydrogenase: M1627_1169, M1627_0854, M1627_2798.

Name of this pathway: Lysine degradation - Saccharolobus islandicus M.16.27
KEGG pathway sim00310
Class: Metabolism > Amino acid metabolism
